GCF_964245125.1 (pascalaldo/bigg_models_data), a genome-scale metabolic model of an organism or community that the file does not name: subsystems with one or two reactions
The model file names no subsystems; reactions are grouped by the subsystem or pathway that their identifiers have in BiGG, VMH, KEGG or MetaCyc, so a group may be only a fragment of its pathway.

Alternate Carbon
- H+ + L-Lactaldehyde + NADPH <=> 1,3-Propanediol + NADP+ in the cytosol. 1,3-propanediol dehydrogenase, encoded by CLOINNGCF_964245125_15305.

Fatty Acid Metabolism
- 2 trans 4 cis decadienoyl CoA + H+ + NADPH => Trans-Dec-2-enoyl-CoA + NADP+ in the cytosol. 2 4 dienoyl CoA reductase, encoded by CLOINNGCF_964245125_12725.
- ATP + 8 CoA + 7 FAD + 7 H2O + Hexadecanoate (n-C16:0) + 7 NAD+ => 8 Acetyl-CoA + AMP + 7 FADH2 + 7 H+ + 7 NADH + Diphosphate in the cytosol. Fatty acid oxidation (n-C16:0), no gene assigned.

Pantothenate and CoA biosynthesis
- 2-Dehydropantoate <=> 3-Methyl-2-oxobutanoate + Formaldehyde in the cytosol. 2-dehydropantoate formaldehyde-lyase (3-methyl-2-oxobutanoate-forming) (EC 2.1.2.11, 4.1.2.12), no gene assigned.

Aromatic Acid Breakdown
- 4-Hydroxyphenylacetaldehyde + H2O + NAD+ <=> 4-Hydroxyphenylacetate + 2 H+ + NADH in the cytosol. Aldehyde dehydrogenase  4 hydroxyphenylacetaldehyde  NAD (EC 1.2.1.53), encoded by CLOINNGCF_964245125_00195.

Energy Production and Conversion
- H2O + Salicin 6-phosphate <=> 2-(Hydroxymethyl)phenol + Beta D glucose 6 phosphate in the cytosol. Salicin 6-phosphate glucohydrolase, encoded by CLOINNGCF_964245125_05940.
- Glyceraldehyde 3-phosphate + NAD+ + Phosphate => 3-Phospho-D-glyceroyl phosphate + NADH + H+ in the cytosol. Glyceraldehyde-3-phosphate dehydrogenase, encoded by CLOINNGCF_964245125_08125.

Riboflavin metabolism
- FMN C17H19N4O9P + H2O => Phosphate + Riboflavin C17H20N4O6 in the cytosol. Acid phosphatase (FMN) (EC 3.1.3.102, 3.1.3.2), encoded by CLOINNGCF_964245125_01715 or CLOINNGCF_964245125_15590 or CLOINNGCF_964245125_18580.
- GTP + 3 H2O => 2 5 Diamino 6 hydroxy 4 5 phosphoribosylamino pyrimidine + Formate + 2 H+ + Diphosphate in the cytosol. GTP cyclohydrolase II, encoded by CLOINNGCF_964245125_14340 or CLOINNGCF_964245125_20320.

Alternate Carbon, Butanediol Metabolism
- R Acetoin + CoA + NAD+ => Acetaldehyde + Acetyl-CoA + H+ + NADH in the cytosol. Acetoin dehydrogenase, encoded by CLOINNGCF_964245125_01560 or CLOINNGCF_964245125_16595.

aminophosphonate metabolism
- 2-Aminoethylphosphonate + Pyruvate => Phosphonoacetaldehyde + L-Alanine + H+ in the cytosol. 2 aminoethylphosphonate pyruvate transaminase (EC 2.6.1.37), encoded by CLOINNGCF_964245125_11685.
- Phosphonoacetaldehyde + H2O => Acetaldehyde + Phosphate in the cytosol. Phosphonoacetaldehyde hydrolase (EC 3.11.1.1), encoded by CLOINNGCF_964245125_11685.

Coenzymes and prosthetic groups
- 5-amino-1-(5-phospho-D-ribosyl)imidazole + H2O => 4-Amino-5-hydroxymethyl-2-methylpyrimidine + Glycolaldehyde + 0.5 O2 + Phosphate in the cytosol. 4 amino 5 hydroxymethyl 2 methylpyrimidine synthetase, encoded by CLOINNGCF_964245125_04225.
- Fe2+ + Protoporphyrin => 2 H+ + Protoheme in the cytosol. Heme B synthesis reaction (EC 4.99.1.1), no gene assigned.

Purine metabolism (De novo)
- 5-amino-1-(5-phospho-D-ribosyl)imidazole + ATP + CO2 + H2O => 5-amino-1-(5-phospho-D-ribosyl)imidazole-4-carboxylate + ADP + 2 H+ + Phosphate in the cytosol. Phosphoribosylaminoimidazole carboxylase  ATP dependent, encoded by CLOINNGCF_964245125_09955.
- ATP + Glycine + 5-Phospho-beta-D-ribosylamine <=> ADP + N1-(5-Phospho-D-ribosyl)glycinamide + H+ + Phosphate in the cytosol. Phosphoribosylamine---glycine ligase (EC 6.3.4.13), encoded by CLOINNGCF_964245125_06800.

IMP Biosynthesis
- 5-amino-1-(5-phospho-D-ribosyl)imidazole + CO2 <=> 5-amino-1-(5-phospho-D-ribosyl)imidazole-4-carboxylate + H+ in the cytosol. Phosphoribosylaminoimidazole carboxylase (EC 4.1.1.21), encoded by CLOINNGCF_964245125_09955.

Vitamin B12 and protoheme metabolism
- S-Adenosyl-L-methionine + 7 H+ + Uroporphyrinogen III => S-Adenosyl-L-homocysteine + Precorrin-1 in the cytosol. SAMU3, encoded by CLOINNGCF_964245125_02700.
- S-Adenosyl-L-methionine + Precorrin-1 => S-Adenosyl-L-homocysteine + Dihydrosirohydrochlorin + 8 H+ in the cytosol. ALMPC, encoded by CLOINNGCF_964245125_02700.

Cofactor and Prosthetic Group Biosynthesis, Pantothenate and CoA Biosynthesis
- ATP + H+ + Pantetheine 4'-phosphate => Dephospho-CoA + Diphosphate in the cytosol. ATP:pantetheine-4'-phosphate adenylyltransferase (EC 2.7.7.3), encoded by CLOINNGCF_964245125_02805.

arsenate detoxification II
- Arsenate + Reduced thioredoxin + 2 H+ => Arsenite + H2O + Oxidized thioredoxin in the cytosol. Arsenate reductase (thioredoxin) (EC 1.20.4.1, 1.20.4.4), encoded by CLOINNGCF_964245125_10695.

Aromatic Compound degradation
- ATP + Benzoate + CoA + 4 H+ => AMP + Benzoyl-CoA + Diphosphate in the cytosol. Benzoate CoA ligase (EC 6.2.1.25), no gene assigned.
- CoA + 4 H+ + O-Succinylbenzoyl-CoA <=> Benzoyl-CoA + Succinyl-CoA in the cytosol. Benzoylsuccinyl-CoA thiolase, no gene assigned.

Lysine degradation
- Acetoacetate + Butanoyl-CoA => Acetoacetyl-CoA + Butyrate (n-C4:0) in the cytosol. BUTCT2, no gene assigned.

ROS Detoxification
- 2 Hydrogen peroxide => 2 H2O + O2 in the cytosol. Catalase (EC 1.11.1.21, 1.11.1.6), encoded by CLOINNGCF_964245125_17645.
- 2 H+ + 2 Superoxide anion => Hydrogen peroxide + O2 in the cytosol. Superoxide dismutase (EC 1.15.1.1), encoded by CLOINNGCF_964245125_16320.

Alternate Carbon and Nitrogen source, Amines and Polyamines Metabolism
- Choline sulfate + H2O => Choline + H+ + Sulfate in the cytosol. CHOLINE-SULFATASE-RXN (EC 3.1.6.6), encoded by CLOINNGCF_964245125_11240.
- Putrescine + Pyruvate => 4-Aminobutanal + L-Alanine in the cytosol. Putrescine Transaminase  pyruvate, no gene assigned.

Iron uptake and metabolism
- Carboxymycobactin T (R=8 carbon, final carbon is carboxyl group) + Iron (Fe3+) => Iron(III) chelated carboxymycobactin T (R=8 carbon, final carbon is carboxyl group) in the extracellular space. Carboxymycobactin Fe loading reaction  spontaneous, spontaneous (no gene).
- Iron (Fe3+) + Pyoverdine P putida specific <=> Ferrypyoverdine P putida KT2440 specific in the extracellular space. Ferripyoverdine complex formation  P putida KT2440 specific, spontaneous (no gene).

Folate biosynthesis
- Dihydroneopterin => 2 Amino 4 hydroxy 6 hydroxymethyl 7 8 dihydropteridine + Glycolaldehyde in the cytosol. Dihydroneopterin aldolase, no gene assigned.
- 2 Amino 4 hydroxy 6 hydroxymethyl 7 8 dihydropteridine + 4-Aminobenzoate => Dihydropteroate + H2O in the cytosol. Dihydropteroate synthase, no gene assigned.

Fatty acid activation
- ATP + CoA + Hexadecanoate (n-C16:0) => AMP + Palmitoyl-CoA (n-C16:0CoA) + Diphosphate in the cytosol. Fatty acid  CoA ligase  hexadecanoate (EC 6.2.1.3), no gene assigned.

Energy Metabolism
- FADH2 + Menaquinone 8 => FAD + Menaquinol 8 in the cytosol. Menaquinone:FAD oxidoreductase, encoded by CLOINNGCF_964245125_13905.

Transport, solvent extrusion
- Formaldehyde [cytosol] + H+ [periplasm] => Formaldehyde [periplasm] + H+ [cytosol]. Formaldehyde extrusion  pp, encoded by CLOINNGCF_964245125_14980.

Phosphate and sulfur
- Ethanesulfonate + Flavin mononucleotide reduced C17H21N4O9P + O2 => Acetaldehyde + FMN C17H19N4O9P + H2O + H+ + Sulfite in the cytosol. FMN dependent monooxygenase  ethanesulfonate, no gene assigned.

Membrane bioenergetics
- FMN C17H19N4O9P + H+ + NADPH => Flavin mononucleotide reduced C17H21N4O9P + NADP+ in the cytosol. FMN reductase  NADPH dependent, encoded by CLOINNGCF_964245125_10145.

Alternate Carbon source
- D Galactosamine C6H13NO5 [periplasm] + Phosphoenolpyruvate [cytosol] => D Galactosamine 6 phosphate C6H14NO8P [cytosol] + Pyruvate [cytosol]. D Galactosamine transport via PEPPyr  periplasm, encoded by CLOINNGCF_964245125_08060 and CLOINNGCF_964245125_18990 and CLOINNGCF_964245125_18995.
- D Galactosamine 6 phosphate C6H14NO8P + H2O => Ammonium + D-Tagatose 6-phosphate in the cytosol. N Acetyl D Galactosamine 6 phosphate isomerase (EC 5.3.1.-), encoded by CLOINNGCF_964245125_18985.

Putative Transporters
- 4-Aminobutanoate [cytosol] + L-Glutamate [extracellular space] <=> 4-Aminobutanoate [extracellular space] + L-Glutamate [cytosol]. 4-aminobutyrate/glutamate antiport, encoded by CLOINNGCF_964245125_04580.

Glyoxylate Metabolism
- ATP + (R)-Glycerate => 3-Phospho-D-glycerate + ADP + H+ in the cytosol. Glycerate kinase (EC 2.7.1.31), encoded by CLOINNGCF_964245125_01385 or CLOINNGCF_964245125_06220.
- Glyoxylate + H+ + NADH => Glycolate + NAD+ in the cytosol. Glycolate dehydrogenase (NAD) (EC 1.1.1.26, 1.1.1.29, 1.1.1.79), encoded by CLOINNGCF_964245125_18880.

Glutathione metabolism
- Reduced glutathione + H2O => Cys Gly + L-Glutamate in the cytosol. Glutathione hydralase (periplasmic) (EC 3.4.19.13), encoded by CLOINNGCF_964245125_06645.

Nitrite metabolism
- 2 H+ + Hydroxylamine + NADH <=> H2O + NAD+ + Ammonium in the cytosol. Hydroxylamine reductase (EC 1.7.1.10, 1.7.99.1), encoded by CLOINNGCF_964245125_05115.

Glyoxylate and dicarboxylate metabolism
- (R)-3-Hydroxybutyryl-CoA <=> Crotonoyl-CoA + H2O in the cytosol. (3R)-3-Hydroxybutanoyl-CoA hydro-lyase (EC 4.2.1.55), encoded by CLOINNGCF_964245125_13895.
- Glyoxylate + L-Serine <=> Glycine + Hydroxypyruvate in the cytosol. Serine-glyoxilate aminotransferase (EC 2.6.1.45), encoded by CLOINNGCF_964245125_00350.

Citrate cycle (TCA cycle)
- Isocitrate + NAD+ <=> 2-Oxoglutarate + CO2 + NADH in the cytosol. Isocitrate dehydrogenase (NAD) (EC 1.1.1.286, 1.1.1.41), encoded by CLOINNGCF_964245125_12525.

Amino acid metabolism: Valine, Leucine and Isoleucine biosynthesis
- (S)-2-Aceto-2-hydroxybutanoate => (R)-3-Hydroxy-3-methyl-2-oxopentanoate in the cytosol. Ketol-acid reductoisomerase, encoded by CLOINNGCF_964245125_03325.
- (R)-3-Hydroxy-3-methyl-2-oxopentanoate + H+ + NADPH => (R)-2,3-Dihydroxy-3-methylpentanoate + NADP+ in the cytosol. Ketol-acid reductoisomerase, (R)-2,3-Dihydroxy-3-methylpentanoate forming, encoded by CLOINNGCF_964245125_03325.

Fatty acid elongation
- Acetyl-CoA + 20 H+ + 7 Malonyl CoA + 14 NADPH => 7 CO2 + 8 CoA + 6 H2O + Hexadecanoate (n-C16:0) + 14 NADP+ in the cytosol. B-ketoacyl synthetase (palmitate, n-C16:0) (EC 2.3.1.41, 2.3.1.85), encoded by (CLOINNGCF_964245125_17240 and CLOINNGCF_964245125_17245 and CLOINNGCF_964245125_17250) or (CLOINNGCF_964245125_17235 and CLOINNGCF_964245125_17240 and CLOINNGCF_964245125_17245 and CLOINNGCF_964245125_17250).

Terpenoid backbone biosynthesis
- 2-C-methyl-D-erythritol 2,4-cyclodiphosphate + Reduced ferredoxin + H+ <=> Oxidized ferredoxin + 1-hydroxy-2-methyl-2-(E)-butenyl 4-diphosphate + H2O in the cytosol. MECDPDH4E, encoded by CLOINNGCF_964245125_09455.

Methylglyoxal Metabolism
- Dihydroxyacetone phosphate => Methylglyoxal + Phosphate in the cytosol. Methylglyoxal synthase (EC 4.2.3.3), spontaneous (no gene).

Inositol phosphate metabolism
- D-Glucose 6-phosphate => 1D-myo-Inositol 1-phosphate in the cytosol. Myo Inositol 1 phosphate synthase (EC 5.5.1.4), no gene assigned.

Mannitol Metabolism
- D-Mannitol + NAD+ => D-Fructose + H+ + NADH in the cytosol. Mannitol dehydrogenase (fructose) (EC 1.1.1.11, 1.1.1.67), encoded by CLOINNGCF_964245125_05955.
- D-Mannitol + NAD+ <=> H+ + D-Mannose + NADH in the cytosol. Mannitol dehydrogenase (EC 1.1.1.255), encoded by CLOINNGCF_964245125_05955.

Alanine, aspartate and glutamate metabolism
- H+ + Malonate semialdehyde <=> Acetaldehyde + CO2 in the cytosol. MSADC, no gene assigned.
- Pyruvate + L-Serine => L-Alanine + Hydroxypyruvate in the cytosol. Serine-pyruvate aminotransferase (EC 2.6.1.51), encoded by CLOINNGCF_964245125_00350.

Sulfur metabolism
- Methanethiol + 3 H2O + 3 NADP+ <=> 4 H+ + Methanesulfonate + 3 NADPH in the cytosol. Metanesulfonate reductase  NADPH2 (EC 1.8.2.2), no gene assigned.

Cofactor biosynthesis: Folate biosynthesis
- 2 H+ + 5,10-Methylenetetrahydrofolate + NADPH => 5-Methyltetrahydrofolate + NADP+ in the cytosol. 5, 10 methylenetetrahydrofolate reductase NADPH (EC 1.5.1.20), encoded by CLOINNGCF_964245125_16930.

beta-Alanine metabolism
- L-Carnosine + H2O => Beta-Alanine + L-Histidine in the cytosol. Nalpha-(beta-alanyl)-L-histidine hydrolase IR, encoded by CLOINNGCF_964245125_07340.

Other
- H+ + Ammonia <=> Ammonium in the cytosol. Ammomnium proton dissociation, spontaneous (no gene).

Biomass and maintenance functions
- ATP + H2O => ADP + H+ + Phosphate in the cytosol. Nucleoside-triphosphatase (ATP) (EC 3.6.1.15, 3.6.1.3, 3.6.1.5, 3.6.1.8, 3.6.3.1, 3.6.3.10, 3.6.3.11, 3.6.3.12, 3.6.3.14, 3.6.3.15, 3.6.3.16, 3.6.3.17, 3.6.3.18, 3.6.3.19, 3.6.3.2, 3.6.3.20, 3.6.3.21, 3.6.3.22, 3.6.3.23, 3.6.3.24, 3.6.3.25, 3.6.3.26, 3.6.3.27, 3.6.3.28, 3.6.3.29, 3.6.3.3, 3.6.3.30, 3.6.3.31, 3.6.3.32, 3.6.3.33, 3.6.3.34, 3.6.3.35, 3.6.3.36, 3.6.3.37, 3.6.3.38, 3.6.3.39, 3.6.3.4, 3.6.3.40, 3.6.3.41, 3.6.3.42, 3.6.3.43, 3.6.3.44, 3.6.3.46, 3.6.3.47, 3.6.3.48, 3.6.3.49, 3.6.3.5, 3.6.3.50, 3.6.3.51, 3.6.3.52, 3.6.3.53, 3.6.3.54, 3.6.3.6, 3.6.3.7, 3.6.3.8, 3.6.3.9, 3.6.4.1, 3.6.4.10, 3.6.4.11, 3.6.4.12, 3.6.4.13, 3.6.4.2, 3.6.4.3, 3.6.4.4, 3.6.4.5, 3.6.4.6, 3.6.4.7, 3.6.4.8, 3.6.4.9), encoded by CLOINNGCF_964245125_13625.
- ATP + H2O => ADP + H+ + Phosphate in the cytosol. ATP maintenance requirement (EC 3.6.1.15, 3.6.1.3, 3.6.1.5), no gene assigned.

Nitrogen metabolism
- 5 H+ + 3 NADPH + Nitrite => 2 H2O + 3 NADP+ + Ammonium in the cytosol. Nitrite Reductase (NADPH) (EC 1.7.1.4), encoded by CLOINNGCF_964245125_09365.

TCA cycle
- 2-Oxoglutarate + CoA + Oxidized ferredoxin => H+ + CO2 + Reduced ferredoxin + Succinyl-CoA in the cytosol. 2-oxoglutarate synthase (rev) (EC 1.2.7.3), encoded by CLOINNGCF_964245125_19685.
- ATP + Bicarbonate + Pyruvate => ADP + H+ + Oxaloacetate + Phosphate in the cytosol. Pyruvate carboxylase (EC 6.4.1.1), encoded by CLOINNGCF_964245125_07520 or CLOINNGCF_964245125_13835.

Vitamins and Cofactor Biosynthesis
- D-4'-Phosphopantothenate + CTP + L-Cysteine => N-((R)-4-Phosphopantothenoyl)-L-cysteine + CDP + H+ + Phosphate in the cytosol. Phosphopantothenate-cysteine ligase (EC 6.3.2.5), encoded by CLOINNGCF_964245125_17330.

CoA Biosynthesis
- D-4'-Phosphopantothenate + ATP + L-Cysteine => N-((R)-4-Phosphopantothenoyl)-L-cysteine + AMP + H+ + Diphosphate in the cytosol. 4'-Phosphopantothenate:L-cysteine ligase (EC 6.3.2.5), encoded by CLOINNGCF_964245125_17330.

Translation
- Alpha-D-Ribose 5-phosphate + Uracil => H2O + Pseudouridine 5 phosphate in the cytosol. Pseudouridylate synthase, encoded by CLOINNGCF_964245125_12055.

Raffinose Metabolism
- H2O + Raffinose => D-Fructose + Melibiose in the cytosol. Raffinose hydrolyzing enzyme (EC 3.2.1.26), encoded by CLOINNGCF_964245125_18335.

Redox Metabolism
- 6 Reduced ferredoxin + 8 H+ + Sulfite => 6 Oxidized ferredoxin + 3 H2O + Hydrogen sulfide in the cytosol. MNXR84814, no gene assigned.

Thiamine metabolism
- H2O + Thiamin monophosphate => Phosphate + Thiamin in the cytosol. Thiamin phosphatase (EC 3.1.3.2), no gene assigned.

Tryptophan metabolism
- 2-Oxoglutarate + L-Tryptophan <=> L-Glutamate + Indolepyruvate in the cytosol. Tryptophan transaminase (EC 2.6.1.27), encoded by CLOINNGCF_964245125_05310.

Aminosugar metabolism
- UDP-N-acetyl-D-glucosamine <=> UDP-N-acetyl-D-galactosamine in the cytosol. UDP-N-acetylglucosamine 4-epimerase (EC 5.1.3.2, 5.1.3.7), no gene assigned.

Amino sugar and nucleotide sugar metabolism
- H+ + NADH + UDP-N-acetyl-3-O-(1-carboxyvinyl)-D-glucosamine => NAD+ + UDP-N-acetylmuramate in the cytosol. UAGHD, encoded by CLOINNGCF_964245125_14915.

Channel-type facilitator
- Zinc [extracellular space] => Zinc [cytosol]. Cation Diffusion Facilitator (Cdf) Tcdb:2.A.4.2.3, encoded by CLOINNGCF_964245125_01405 or CLOINNGCF_964245125_03250 or CLOINNGCF_964245125_18190.